Nitrogen metabolism in Streptantibioticus cattleyicolor NRRL 8057 = DSM 46488
Subsystem of KBase model GCF_000240165.1, a genome-scale metabolic model of Streptantibioticus cattleyicolor NRRL 8057 = DSM 46488. It holds 7 reactions and 9 genes.
The model file names no subsystems; reactions are grouped by the subsystem or pathway that their identifiers have in BiGG, VMH, KEGG or MetaCyc, so a group may be only a fragment of its pathway.

1. ammonium-hydroxide:NADP+ oxidoreductase (rxn00568_c0), EC 1.6.6.-, 1.7.1.15, 1.7.1.4
   3 NADH + 5 H+ + Nitrite → 2 H2O + 3 NAD + NH3  (cytosol)
   Genes: SCATT_RS31510 and SCATT_RS31525 and SCATT_RS31515 and SCATT_RS31520

2. carbonate hydro-lyase (carbon-dioxide-forming) (rxn00102_c0), EC 4.2.1.1
   H+ + H2CO3 ⇌ H2O + CO2  (cytosol)
   Genes: SCATT_RS00795 and SCATT_RS05605

3. nitric oxide, NAD(P)H2:oxygen oxidoreductase (rxn03990_c0), EC 1.14.12.17
   NADH + 2 O2 + 2 NO ⇌ NAD + H+ + 2 Nitrate  (cytosol)
   Genes: SCATT_RS01080 and SCATT_RS14900

4. nitric oxide, NADPH2:oxygen oxidoreductase (rxn03991_c0), EC 1.14.12.17
   NADPH + 2 O2 + 2 NO ⇌ NADP + H+ + 2 Nitrate  (cytosol)
   Genes: SCATT_RS14900 and SCATT_RS01080

5. Nitrite reductase (NAD(P)H) (rxn00569_c0), EC 1.7.1.4
   3 NADPH + 5 H+ + Nitrite → 2 H2O + 3 NADP + NH3  (cytosol)
   Genes: (SCATT_RS31515 and SCATT_RS31520) or SCATT_RS31525

6. Cyanate C-N-lyase (rxn02529_c0), EC 4.2.1.104
   H+ + H2CO3 + Cyanate ⇌ CO2 + Carbamate  (cytosol)
   Genes: SCATT_RS00800

7. carbamate hydro-lyase (rxn05064_c0), EC 3.5.1.110, 4.2.1.104
   2 H+ + Carbamate ⇌ CO2 + NH3  (cytosol)
   Genes: SCATT_RS00800

Genes: SCATT_RS31510, SCATT_RS31525, SCATT_RS31515, SCATT_RS31520, SCATT_RS00800, SCATT_RS00795, SCATT_RS05605, SCATT_RS01080, SCATT_RS14900